Valine, leucine and isoleucine biosynthesis in an organism or community that the file does not name
Subsystem of bin78.mdl (vicru93/Community-scale-metabolic-modelling-in-AD), a genome-scale metabolic model of an organism or community that the file does not name. It holds 13 reactions and 32 genes.
The model file names no subsystems; reactions are grouped by the subsystem or pathway that their identifiers have in BiGG, VMH, KEGG or MetaCyc, so a group may be only a fragment of its pathway.

reaction | equation | compartment | EC | gene rule | PMID
rxn03435_c0: (R)-2,3-Dihydroxy-3-methylpentanoate:NADP+ oxidoreductase (isomerizing) | NADP + 2,3-Dihydroxy-3-methylvalerate <=> NADPH + H+ + (R)-3-Hydroxy-3-methyl-2-oxopentanoate | cytosol | 1.1.1.86 | bin78.fa_assembly.RAST.CDS.941 or (bin78.fa_assembly.RAST.CDS.941_mRNA and bin78.fa_assembly.RAST.CDS.941) | -
rxn03436_c0: (S)-2-Aceto-2-hydroxybutanoate:NADP+ oxidoreductase (isomerizing) | 2-Aceto-2-hydroxybutanoate <=> (R)-3-Hydroxy-3-methyl-2-oxopentanoate | cytosol | 5.4.99.3, 1.1.1.86 | bin78.fa_assembly.RAST.CDS.941 or (bin78.fa_assembly.RAST.CDS.941_mRNA and bin78.fa_assembly.RAST.CDS.941) | -
rxn02811_c0: 3-Isopropylmalate hydro-lyase | 3-Isopropylmalate <=> H2O + 2-Isopropylmaleate | cytosol | 4.2.1.33 | bin78.fa_assembly.RAST.CDS.943_mRNA and bin78.fa_assembly.RAST.CDS.1702_mRNA and bin78.fa_assembly.RAST.CDS.1701_mRNA and bin78.fa_assembly.RAST.CDS.1702 and bin78.fa_assembly.RAST.CDS.1700_mRNA and bin78.fa_assembly.RAST.CDS.1699 and bin78.fa_assembly.RAST.CDS.944 and bin78.fa_assembly.RAST.CDS.1701 and bin78.fa_assembly.RAST.CDS.943 and bin78.fa_assembly.RAST.CDS.1699_mRNA and bin78.fa_assembly.RAST.CDS.944_mRNA and bin78.fa_assembly.RAST.CDS.1700 | -
rxn02789_c0: 2-Isopropylmalate hydro-lyase | 2-Isopropylmalate <=> H2O + 2-Isopropylmaleate | cytosol | 4.2.1.33 | (bin78.fa_assembly.RAST.CDS.1702_mRNA and bin78.fa_assembly.RAST.CDS.1702 and bin78.fa_assembly.RAST.CDS.1700_mRNA and bin78.fa_assembly.RAST.CDS.944 and bin78.fa_assembly.RAST.CDS.944_mRNA and bin78.fa_assembly.RAST.CDS.1700) or (bin78.fa_assembly.RAST.CDS.943_mRNA and bin78.fa_assembly.RAST.CDS.1701_mRNA and bin78.fa_assembly.RAST.CDS.1699 and bin78.fa_assembly.RAST.CDS.1701 and bin78.fa_assembly.RAST.CDS.943 and bin78.fa_assembly.RAST.CDS.1699_mRNA) | -
rxn03062_c0: 3-Isopropylmalate:NAD+ oxidoreductase | NAD + 3-Isopropylmalate <=> NADH + H+ + 2-isopropyl-3-oxosuccinate | cytosol | 1.1.1.85 | bin78.fa_assembly.RAST.CDS.945_mRNA and bin78.fa_assembly.RAST.CDS.1703 and bin78.fa_assembly.RAST.CDS.1703_mRNA and bin78.fa_assembly.RAST.CDS.945 | -
rxn01208_c0: 2-Oxo-4-methyl-3-carboxypentanoate decarboxylation | H+ + 2-isopropyl-3-oxosuccinate => CO2 + 4MOP | cytosol | - | - | -
rxn03437_c0: (R)-2,3-Dihydroxy-3-methylpentanoate hydro-lyase | 2,3-Dihydroxy-3-methylvalerate => H2O + 3MOP | cytosol | 4.2.1.9 | bin78.fa_assembly.RAST.CDS.1763_mRNA and bin78.fa_assembly.RAST.CDS.1745_mRNA and bin78.fa_assembly.RAST.CDS.947 and bin78.fa_assembly.RAST.CDS.418 and bin78.fa_assembly.RAST.CDS.947_mRNA and bin78.fa_assembly.RAST.CDS.418_mRNA and bin78.fa_assembly.RAST.CDS.1745 and bin78.fa_assembly.RAST.CDS.1763 | -
rxn00735_c0: (2R,3S)-3-methylmalate:NAD+ oxidoreductase | NADH + CO2 + 2-Oxobutyrate <=> NAD + D-erythro-3-Methylmalate | cytosol | 1.1.1.85 | bin78.fa_assembly.RAST.CDS.945_mRNA and bin78.fa_assembly.RAST.CDS.1703 and bin78.fa_assembly.RAST.CDS.1703_mRNA and bin78.fa_assembly.RAST.CDS.945 | -
rxn03068_c0: (R)-2,3-Dihydroxy-3-methylbutanoate:NADP+ oxidoreductase (isomerizing) | NADP + 2,3-Dihydroxy-isovalerate <=> NADPH + H+ + 2-Oxo-3-hydroxyisovalerate | cytosol | 1.1.1.86 | bin78.fa_assembly.RAST.CDS.941 or (bin78.fa_assembly.RAST.CDS.941_mRNA and bin78.fa_assembly.RAST.CDS.941) | -
rxn08043_c0: pyruvate:2-oxobutanoate acetaldehydetransferase (decarboxylating) | Pyruvate + H+ + 2-Oxobutyrate => CO2 + 2-Aceto-2-hydroxybutanoate | cytosol | 2.2.1.6 | bin78.fa_assembly.RAST.CDS.946 and bin78.fa_assembly.RAST.CDS.946_mRNA and bin78.fa_assembly.RAST.CDS.940 and bin78.fa_assembly.RAST.CDS.940_mRNA | -
rxn15021_c0: pyruvate:pyruvate acetaldehydetransferase (decarboxylating) | 2 Pyruvate + H+ => CO2 + (2S)-2-hydroxy-2-methyl-3-oxobutanoate | cytosol | 4.1.3.18, 2.2.1.6 | bin78.fa_assembly.RAST.CDS.946 and bin78.fa_assembly.RAST.CDS.946_mRNA and bin78.fa_assembly.RAST.CDS.940 and bin78.fa_assembly.RAST.CDS.940_mRNA | -
rxn15467_c0: (R)-2,3-Dihydroxy-3-methylbutanoate hydro-lyase | (2R)-2,3-dihydroxy-3-methylbutanoate => H2O + 3-Methyl-2-oxobutanoate | cytosol | 4.2.1.9 | bin78.fa_assembly.RAST.CDS.1763_mRNA and bin78.fa_assembly.RAST.CDS.1745_mRNA and bin78.fa_assembly.RAST.CDS.947 and bin78.fa_assembly.RAST.CDS.418 and bin78.fa_assembly.RAST.CDS.947_mRNA and bin78.fa_assembly.RAST.CDS.418_mRNA and bin78.fa_assembly.RAST.CDS.1745 and bin78.fa_assembly.RAST.CDS.1763 | -
rxn00902_c0: acetyl-CoA:3-methyl-2-oxobutanoate C-acetyltransferase (thioester-hydrolysing, carboxymethyl-forming) | H2O + Acetyl-CoA + 3-Methyl-2-oxobutanoate => CoA + H+ + 2-Isopropylmalate | cytosol | 2.3.3.13, 4.1.3.12 | bin78.fa_assembly.RAST.CDS.942_mRNA and bin78.fa_assembly.RAST.CDS.942 | -

Genes: bin78.fa_assembly.RAST.CDS.942_mRNA, bin78.fa_assembly.RAST.CDS.942, bin78.fa_assembly.RAST.CDS.941, bin78.fa_assembly.RAST.CDS.941_mRNA, bin78.fa_assembly.RAST.CDS.943_mRNA, bin78.fa_assembly.RAST.CDS.1702_mRNA, bin78.fa_assembly.RAST.CDS.1701_mRNA, bin78.fa_assembly.RAST.CDS.1702, bin78.fa_assembly.RAST.CDS.1700_mRNA, bin78.fa_assembly.RAST.CDS.1699, bin78.fa_assembly.RAST.CDS.944, bin78.fa_assembly.RAST.CDS.1701, bin78.fa_assembly.RAST.CDS.943, bin78.fa_assembly.RAST.CDS.1699_mRNA, bin78.fa_assembly.RAST.CDS.944_mRNA, bin78.fa_assembly.RAST.CDS.1700, bin78.fa_assembly.RAST.CDS.945_mRNA, bin78.fa_assembly.RAST.CDS.1703, bin78.fa_assembly.RAST.CDS.1703_mRNA, bin78.fa_assembly.RAST.CDS.945, bin78.fa_assembly.RAST.CDS.1763_mRNA, bin78.fa_assembly.RAST.CDS.1745_mRNA, bin78.fa_assembly.RAST.CDS.947, bin78.fa_assembly.RAST.CDS.418, bin78.fa_assembly.RAST.CDS.947_mRNA, bin78.fa_assembly.RAST.CDS.418_mRNA, bin78.fa_assembly.RAST.CDS.1745, bin78.fa_assembly.RAST.CDS.1763, bin78.fa_assembly.RAST.CDS.946, bin78.fa_assembly.RAST.CDS.946_mRNA, bin78.fa_assembly.RAST.CDS.940, bin78.fa_assembly.RAST.CDS.940_mRNA